One subsystem of Path2Models BMID000000141292, a genome-scale metabolic model of Corynebacterium diphtheriae (strain PW8): 20 reactions and 22 genes.
The model assigns no subsystems; reactions are grouped by the KEGG pathway of their KEGG reaction, so a group may be only a fragment of its pathway. Arrows are two-way because the pipeline did not curate directions.

reaction | equation | compartment | EC | gene rule | PMID
L-Glutamate:ammonia ligase (ADP-forming) | H(+) + L-glutamine zwitterion + ADP + phosphate ⇌ NH4(+) + ATP + L-glutamate | intracellular | 6.3.1.2 | CDPW8_1633 or CDPW8_1662 or MetaCyc_GHZP_1662_MONOMER or MetaCyc_GHZP_1691_MONOMER | -
L-Glutamate:NADP+ oxidoreductase (deaminating) | H2O + NADP(+) + L-glutamate ⇌ H(+) + NH4(+) + 2-oxoglutarate + NADPH | intracellular | 1.4.1.13, 1.4.1.2, 1.4.1.3, 1.4.1.4 | CDPW8_1536 or MetaCyc_GHZP_1565_MONOMER | -
L-glutamate:NAD+ oxidoreductase (deaminating) | H2O + NAD(+) + L-glutamate ⇌ H(+) + NADH(2-) + NH4(+) + 2-oxoglutarate | intracellular | 1.4.1.2, 1.4.1.3, 1.4.1.4 | CDPW8_1536 | -
L-glutamate:NAD+ oxidoreductase (transaminating) | H(+) + NADH(2-) + 2-oxoglutarate + L-glutamine zwitterion ⇌ NAD(+) + 2 L-glutamate | intracellular | 1.4.1.14 | CDPW8_1536 or CDPW8_1619 | -
L-Glutamate:NADP+ oxidoreductase (transaminating) | H(+) + 2-oxoglutarate + L-glutamine zwitterion + NADPH ⇌ NADP(+) + 2 L-glutamate | intracellular | 1.4.1.13 | CDPW8_1536 or CDPW8_1619 | -
nitrite:NADP+ oxidoreductase | H(+) + nitrate + NADPH ⇌ nitrite + H2O + NADP(+) | intracellular | 1.7.1.1, 1.7.1.2, 1.7.1.3 | CDPW8_0484 or CDPW8_0485 or CDPW8_0486 or CDPW8_0487 or MetaCyc_GHZP_494_MONOMER or MetaCyc_GHZP_495_MONOMER or MetaCyc_GHZP_496_MONOMER or MetaCyc_GHZP_497_MONOMER | -
nitrous-oxide:NADP+ oxidoreductase | H2O + NADP(+) + dinitrogen oxide ⇌ H(+) + 2 nitric oxide + NADPH | intracellular | 1.7.1.14, 1.7.2.5 | CDPW8_2214 or MetaCyc_GHZP_2264_MONOMER | -
nitric-oxide:ferricytochrome-c oxidoreductase | H2O + nitric oxide + ferricytochrome c ⇌ H(+) + nitrite + ferrocytochrome c | intracellular | 1.7.2.1 | CDPW8_1848 | -
nitrous-oxide:ferricytochrome-c oxidoreductase | H2O + 2 ferricytochrome c + dinitrogen oxide ⇌ 2 H(+) + 2 nitric oxide + 2 ferrocytochrome c | intracellular | 1.7.2.5 | CDPW8_2214 | -
nitric-oxide:oxidized azurin oxidoreductase | H2O + nitric oxide + an oxidized azurin ⇌ H(+) + nitrite + a reduced azurin | intracellular | 1.7.2.1 | CDPW8_1848 | -
nitrite:acceptor oxidoreductase | nitrite + H2O + an oxidized electron acceptor ⇌ nitrate + AH2 | intracellular | 1.7.99.4 | CDPW8_0484 or CDPW8_0485 or CDPW8_0486 or CDPW8_0487 or MetaCyc_GHZP_494_MONOMER or MetaCyc_GHZP_495_MONOMER or MetaCyc_GHZP_496_MONOMER or MetaCyc_GHZP_497_MONOMER | -
nitrite:ferredoxin oxidoreductase | nitrite + 2 oxidized ferredoxin + H2O ⇌ 2 reduced ferredoxin + nitrate | intracellular | 1.7.7.2 | CDPW8_0484 or CDPW8_0485 or CDPW8_0486 or CDPW8_0487 or MetaCyc_GHZP_494_MONOMER or MetaCyc_GHZP_495_MONOMER or MetaCyc_GHZP_496_MONOMER or MetaCyc_GHZP_497_MONOMER | -
reduced ferredoxin:dinitrogen oxidoreductase (ATP-hydrolysing) | 8 H(+) + 8 reduced ferredoxin + 16 H2O + 16 ATP + dinitrogen ⇌ 2 NH4(+) + 8 oxidized ferredoxin + 16 ADP + 16 phosphate + H2 | intracellular | 1.18.6.1 | MetaCyc_GHZP_2325_MONOMER | -
R09809 | H2O + dinitrogen oxide ⇌ NH4(+) + nitric oxide | intracellular | 1.7.1.14 | CDPW8_2214 | -
Nitrite reductase (NAD(P)H) | 5 H(+) + nitrite + 3 NADPH ⇌ NH4(+) + 2 H2O + 3 NADP(+) | intracellular | 1.7.1.4 | - | -
Carbon-dioxide:ammonia ligase (ADP-forming,carbamate-phosphorylating) | 3 H(+) + carbamoyl phosphate(2-) + 2 ADP + phosphate ⇌ CO(2) + NH4(+) + H2O + 2 ATP | intracellular | 6.3.4.16 | MetaCyc_GHZP_1333_MONOMER or MetaCyc_GHZP_1334_MONOMER | -
carbonate hydro-lyase (carbon-dioxide-forming) | H(+) + bicarbonate ⇌ CO(2) + H2O | intracellular | 1.6.5.4, 4.2.1.1 | CDPW8_1930 | -
nitrous-oxide:NAD+ oxidoreductase | H2O + dinitrogen oxide + NAD(+) ⇌ H(+) + NADH(2-) + 2 nitric oxide | intracellular | 1.7.1.14, 1.7.2.5, 1.7.99.7 | CDPW8_2214 | -
nitrite:NAD+ oxidoreductase | H(+) + NADH(2-) + nitrate ⇌ nitrite + H2O + NAD(+) | intracellular | 1.17.3.2, 1.7.1.1, 1.7.1.2 | CDPW8_0484 or CDPW8_0485 or CDPW8_0486 or CDPW8_0487 | -
R09808 | dinitrogen oxide + dinitrogen ⇌ hydrogen azide + nitric oxide | intracellular | 1.7.1.14 | CDPW8_2214 | -

Subsystem: Nitrogen metabolism